One subsystem of ModelinRefCondition_glu5sa_c (bgoli/cbmpy-dev), a genome-scale metabolic model of an organism or community that the file does not name: 22 reactions.
The model file names no subsystems; reactions are grouped by the subsystem or pathway that their identifiers have in BiGG, VMH, KEGG or MetaCyc, so a group may be only a fragment of its pathway.

reaction | equation | compartment | EC | gene rule | PMID
Glucokinase | ATP + D-Glucose => ADP + H+ + D-Glucose 6-phosphate | cytosol | - | - | -
enolase | D-Glycerate 2-phosphate <=> H2O + Phosphoenolpyruvate | cytosol | 4.2.1.11 | - | -
pyruvate kinase | ADP + H+ + Phosphoenolpyruvate => ATP + Pyruvate | cytosol | 2.7.1.40 | - | -
pyruvate dehydrogenase | Nicotinamide adenine dinucleotide + Coenzyme A + Pyruvate => Nicotinamide adenine dinucleotide - reduced + CO2 + Acetyl-CoA | cytosol | 1.2.1, 1.2.1.51, 1.2.4.1 | - | -
phosphoenolpyruvate synthase | ATP + H2O + Pyruvate => 2 H+ + Phosphate + AMP + Phosphoenolpyruvate | cytosol | 2.7.9.2 | - | -
Pyruvate-ferredoxin oxidoreductase | Coenzyme A + Pyruvate + 2 Oxidized ferredoxin => H+ + CO2 + Acetyl-CoA + 2 Reduced ferredoxin | cytosol | 1.2.7.1, 1.2.7.11 | - | -
phosphoglycerate mutase | D-Glycerate 2-phosphate <=> 3-Phospho-D-glycerate | cytosol | 5.4.2.1, 5.4.2.11, 5.4.2.12 | - | -
phosphoglycerate kinase | ATP + 3-Phospho-D-glycerate <=> ADP + 3-Phospho-D-glyceroyl phosphate | cytosol | 2.7.2.3 | - | -
glyceraldehyde-3-phosphate dehydrogenase (NAD(P)+) (phosphorylating) | H+ + Nicotinamide adenine dinucleotide phosphate - reduced + 3-Phospho-D-glyceroyl phosphate => Nicotinamide adenine dinucleotide phosphate + Phosphate + Glyceraldehyde 3-phosphate | cytosol | 1.2.1.13, 1.2.1.59 | - | -
triose-phosphate isomerase | Dihydroxyacetone phosphate <=> Glyceraldehyde 3-phosphate | cytosol | 5.3.1.1 | - | -
fructose-bisphosphate aldolase | D-Fructose 1,6-bisphosphate <=> Glyceraldehyde 3-phosphate + Dihydroxyacetone phosphate | cytosol | 4.1.2.13 | - | -
Diphosphoglyceromutase | 3-Phospho-D-glyceroyl phosphate <=> H+ + 2,3-Disphospho-D-glycerate | cytosol | 5.4.2.4 | - | -
hexokinase (D-glucose_ATP) | ATP + D-Glucose => ADP + D-Glucose 6-phosphate + H+ | cytosol | 2.7.1.1, 2.7.1.2 | - | -
Glucose-6-phosphate isomerase | D-Glucose 6-phosphate <=> D-Fructose 6-phosphate | cytosol | 5.3.1.9 | - | -
Phosphofructokinase | ATP + D-Fructose 6-phosphate => ADP + H+ + D-Fructose 1,6-bisphosphate | cytosol | 2.7.1.11 | - | -
fructose-bisphosphatase | H2O + D-Fructose 1,6-bisphosphate => Phosphate + D-Fructose 6-phosphate | cytosol | 3.1.3.11 | - | -
alcohol dehydrogenase (ethanol, NADP) | Nicotinamide adenine dinucleotide phosphate + Ethanol <=> H+ + Nicotinamide adenine dinucleotide phosphate - reduced + Acetaldehyde | cytosol | 1.1.1.1, 1.1.1.184, 1.1.1.2 | - | -
glycogen phosphorylase | Phosphate + Glycogen => D-Glucose 1-phosphate | cytosol | - | - | -
glucose-1-phosphate adenylyltransferase | ATP + H+ + D-Glucose 1-phosphate => Diphosphate + ADPglucose | cytosol | 2.7.7.27 | - | -
glycogen synthase (ADPGlc) | ADPglucose => ADP + H+ + Glycogen | cytosol | 2.4.1.21 | - | -
1,4-alpha-glucan branching enzyme (glycogen -> bglycogen) | Glycogen => branching glycogen | cytosol | 2.4.1.18 | - | -
glycogen phosphorylase | Phosphate + branching glycogen => D-Glucose 1-phosphate | cytosol | 2.4.1.1 | - | -

Subsystem: Glycolysis / Gluconeogenesis